AGORA2 Streptococcus pneumoniae 7533 05: Tetrahydrobiopterin metabolism
Organism: Streptococcus pneumoniae 7533 05
3 reactions and 2 genes.

1. 6, 7-Dihydropteridine Reductase (DHPR), EC 1.5.1.34
   6,7-dihydrobiopterin + proton + Nicotinamide adenine dinucleotide - reduced -> Nicotinamide adenine dinucleotide + 5,6,7,8-tetrahydrobiopterin  (cytosol)
   Genes: CN20_RS06355

2. GTP Cyclohydrolase I (GTPCI), EC 3.5.4.16
   GTP + Water -> 7,8-dihydroneopterin 3-triphosphate(4-) + Formate + proton  (cytosol)
   Genes: 760872.3.309_1.peg

3. NADPH:6, 7-Dihydropteridine Oxidoreductase Ec:1.5.1.34 (r0398)
   6,7-dihydrobiopterin + proton + Nicotinamide adenine dinucleotide phosphate - reduced -> Nicotinamide adenine dinucleotide phosphate + 5,6,7,8-tetrahydrobiopterin  (cytosol)
   Genes: CN20_RS06355

Genes: CN20_RS06355, 760872.3.309_1.peg